One subsystem of 1918507.0 (lanl/friendlyNets), a genome-scale metabolic model of Candidatus Phosphitivorax anaerolimi: 5 reactions and 6 genes.
The model file names no subsystems; reactions are grouped by the subsystem or pathway that their identifiers have in BiGG, VMH, KEGG or MetaCyc, so a group may be only a fragment of its pathway.

1. phosphate:oxaloacetate carboxy-lyase (adding phosphate;phosphoenolpyruvate-forming), EC 4.1.1.31
   Phosphate + Oxaloacetate + H+ <-> H2O + CO2 + Phosphoenolpyruvate  (cytosol)
   Genes: MDA3786249.1

2. (R)-Lactate:NAD+ oxidoreductase, EC 1.1.1.28
   D-Lactate + NAD <-> NADH + Pyruvate + H+  (cytosol)
   Genes: MDA3785826.1

3. ATP:pyruvate,water phosphotransferase, EC 2.7.9.2
   H2O + ATP + Pyruvate -> Phosphate + AMP + Phosphoenolpyruvate + 3 H+  (cytosol)
   Genes: MDA3785919.1 or MDA3785459.1

4. (S)-malate:NAD+ oxidoreductase (decarboxylating), EC 1.1.1.38, 1.1.1.39
   NAD + L-Malate -> NADH + CO2 + Pyruvate  (cytosol)
   Genes: MDA3786511.1

5. Acetyl phosphate phosphohydrolase, EC 3.6.1.7
   Acetylphosphate + H2O -> Phosphate + Acetate + H+  (cytosol)
   Genes: MDA3786343.1

Genes: MDA3785919.1, MDA3785459.1, MDA3786249.1, MDA3785826.1, MDA3786511.1, MDA3786343.1

Subsystem: Pyruvate metabolism